Pathway: Metabolic pathways - Pseudomonas sp. RU47 (part 2 of 4)
KEGG pathway psru01100
Organism: Pseudomonas sp. RU47 (Prokaryotes > Bacteria > other Gammaproteobacteria > Pseudomonas)
Derived from the reference map by orthology, which does not show that the pathway is active here.
Only part of this genome's gene assignments is listed here.

Betaine degradation, bacteria, betaine => pyruvate (module M00975, complete in this genome):
(1) Betaine <=> N,N-Dimethylglycine. Reaction R13016.
(2) N,N-Dimethylglycine <=> Sarcosine. Reaction R01564 or R01565 or R13028.
(3) Sarcosine <=> Glycine. Sarcosine + H2O + Oxygen <=> Glycine + Formaldehyde + Hydrogen peroxide (R00610, EC 1.5.3.1). Catalysed by sarcosine oxidase, subunit beta: CCX46_27575; sarcosine oxidase, subunit gamma: CCX46_27560. Alternatively: Sarcosine + Tetrahydrofolate + Oxygen <=> Glycine + 5,10-Methylenetetrahydrofolate + Hydrogen peroxide (R12967, EC 1.5.3.24). Catalysed by sarcosine oxidase, subunit beta: CCX46_27575; sarcosine oxidase, subunit gamma: CCX46_27560.
(4) Glycine <=> L-Serine. 5,10-Methylenetetrahydrofolate + Glycine + H2O <=> Tetrahydrofolate + L-Serine (R00945, EC 2.1.2.1). Catalysed by glycine hydroxymethyltransferase: glyA (CCX46_07645), glyA (CCX46_25805), glyA (CCX46_27580).
(5) L-Serine <=> Pyruvate. L-Serine <=> Pyruvate + Ammonia (R00220, EC 4.3.1.19). Catalysed by threonine dehydratase: ilvA (CCX46_13445), ilvA (CCX46_28435).

Ornithine biosynthesis, glutamate => ornithine (module M00028, complete in this genome):
(1) L-Glutamate <=> N-Acetyl-L-glutamate. Acetyl-CoA + L-Glutamate <=> CoA + N-Acetyl-L-glutamate (R00259, EC 2.3.1.1). Catalysed by amino-acid N-acetyltransferase: argA (CCX46_28620).
(2) N-Acetyl-L-glutamate <=> N-Acetyl-L-glutamate 5-phosphate. ATP + N-Acetyl-L-glutamate <=> ADP + N-Acetyl-L-glutamate 5-phosphate (R02649, EC 2.7.2.8). Catalysed by acetylglutamate kinase: argB (CCX46_29205).
(3) N-Acetyl-L-glutamate 5-phosphate <=> N-Acetyl-L-glutamate 5-semialdehyde. Reaction R03443.
(4) N-Acetyl-L-glutamate 5-semialdehyde <=> N-Acetylornithine. N-Acetylornithine + 2-Oxoglutarate <=> N-Acetyl-L-glutamate 5-semialdehyde + L-Glutamate (R02283, EC 2.6.1.11). Catalysed by acetylornithine/N-succinyldiaminopimelate aminotransferase: CCX46_24470, CCX46_27360.
(5) N-Acetylornithine <=> L-Ornithine. Reaction R00669 or R02282.

Pentose phosphate pathway, non-oxidative phase, fructose-6P => ribose-5P (module M00007, complete in this genome):
(1) D-Fructose 6-phosphate + D-Glyceraldehyde 3-phosphate <=> D-Erythrose 4-phosphate + D-Xylulose 5-phosphate (R01067, EC 2.2.1.1). Catalysed by transketolase: tkt (CCX46_27860).
(2) D-Erythrose 4-phosphate + D-Fructose 6-phosphate <=> Sedoheptulose 7-phosphate + D-Glyceraldehyde 3-phosphate. Sedoheptulose 7-phosphate + D-Glyceraldehyde 3-phosphate <=> D-Erythrose 4-phosphate + D-Fructose 6-phosphate (R08575, EC 2.2.1.2). Catalysed by transaldolase: tal (CCX46_20125).
(3) Sedoheptulose 7-phosphate + D-Glyceraldehyde 3-phosphate <=> D-Ribose 5-phosphate + D-Xylulose 5-phosphate (R01641, EC 2.2.1.1). Catalysed by transketolase: tkt.
(4) D-Xylulose 5-phosphate <=> D-Ribulose 5-phosphate. Reaction R01529.
(5) D-Ribulose 5-phosphate <=> D-Ribose 5-phosphate. Reaction R01056.

Catechol ortho-cleavage, catechol => 3-oxoadipate (module M00568, complete in this genome):
(1) Catechol <=> cis,cis-Muconate. Catechol + Oxygen <=> cis,cis-Muconate (R00817, EC 1.13.11.1). Catalysed by catechol 1,2-dioxygenase: catA (CCX46_17115).
(2) cis,cis-Muconate <=> (S)-5-Oxo-2,5-dihydrofuran-2-acetate. Reaction R06989.
(3) (S)-5-Oxo-2,5-dihydrofuran-2-acetate <=> 2-Oxo-2,3-dihydrofuran-5-acetate (R06990, EC 5.3.3.4). Catalysed by muconolactone D-isomerase: catC (CCX46_17120).
(4) 2-Oxo-2,3-dihydrofuran-5-acetate <=> 3-Oxoadipate. 2-Oxo-2,3-dihydrofuran-5-acetate + H2O <=> 3-Oxoadipate (R02991, EC 3.1.1.24). Catalysed by 3-oxoadipate enol-lactonase: pcaD (CCX46_06525), CCX46_07310.

Arginine succinyltransferase pathway, arginine => glutamate (module M00879, complete in this genome):
(1) L-Arginine <=> N2-Succinyl-L-arginine. Reaction R00832.
(2) N2-Succinyl-L-arginine <=> N2-Succinyl-L-ornithine. N2-Succinyl-L-arginine + 2 H2O <=> N2-Succinyl-L-ornithine + CO2 + 2 Ammonia (R04189, EC 3.5.3.23). Catalysed by succinylarginine dihydrolase: astB (CCX46_22585).
(3) N2-Succinyl-L-ornithine <=> N-Succinyl-L-glutamate 5-semialdehyde. Reaction R04217.
(4) N-Succinyl-L-glutamate 5-semialdehyde <=> N-Succinyl-L-glutamate. N-Succinyl-L-glutamate 5-semialdehyde + NAD+ + H2O <=> N-Succinyl-L-glutamate + NADH + H+ (R05049, EC 1.2.1.71). Catalysed by succinylglutamic semialdehyde dehydrogenase: astD (CCX46_22590).
(5) N-Succinyl-L-glutamate <=> L-Glutamate. N-Succinyl-L-glutamate + H2O <=> L-Glutamate + Succinate (R00411, EC 3.5.1.96). Catalysed by succinylglutamate desuccinylase: astE (CCX46_22575).

Pyrimidine deoxyribonucleotide biosynthesis, UDP => dTTP (module M00938, complete in this genome):
(1) UDP <=> dUDP. Reaction R02018.
(2) dUDP <=> dUTP. ATP + dUDP <=> ADP + dUTP (R02331, EC 2.7.4.6). Catalysed by nucleoside-diphosphate kinase: CCX46_24245.
(3) dUTP <=> dUMP. Reaction R02100.
(4) dUMP <=> dTMP. Reaction R02101 or R06613.
(5) dTMP <=> dTDP. ATP + dTMP <=> ADP + dTDP (R02094, EC 2.7.4.9). Catalysed by dTMP kinase: CCX46_21655.
(6) dTDP <=> dTTP. ATP + dTDP <=> ADP + dTTP (R02093, EC 2.7.4.6). Catalysed by nucleoside-diphosphate kinase: CCX46_24245.

UDP-MurNAc biosynthesis, Fru-6P => UDP-MurNAc (module M00995, complete in this genome):
(1) D-Fructose 6-phosphate <=> D-Glucosamine 6-phosphate. Reaction R00768.
(2) D-Glucosamine 6-phosphate <=> alpha-D-Glucosamine 1-phosphate. Reaction R02060.
(3) alpha-D-Glucosamine 1-phosphate <=> N-Acetyl-alpha-D-glucosamine 1-phosphate. Acetyl-CoA + alpha-D-Glucosamine 1-phosphate <=> CoA + N-Acetyl-alpha-D-glucosamine 1-phosphate (R05332, EC 2.3.1.157). Catalysed by bifunctional UDP-N-acetylglucosamine pyrophosphorylase / glucosamine-1-phosphate N-acetyltransferase: glmU (CCX46_29975).
(4) N-Acetyl-alpha-D-glucosamine 1-phosphate <=> UDP-N-acetyl-alpha-D-glucosamine. UTP + N-Acetyl-alpha-D-glucosamine 1-phosphate <=> Diphosphate + UDP-N-acetyl-alpha-D-glucosamine (R00416, EC 2.7.7.23). Catalysed by bifunctional UDP-N-acetylglucosamine pyrophosphorylase / glucosamine-1-phosphate N-acetyltransferase: glmU.
(5) UDP-N-acetyl-alpha-D-glucosamine <=> UDP-N-acetyl-3-(1-carboxyvinyl)-D-glucosamine. Phosphoenolpyruvate + UDP-N-acetyl-alpha-D-glucosamine <=> UDP-N-acetyl-3-(1-carboxyvinyl)-D-glucosamine + Orthophosphate (R00660, EC 2.5.1.7). Catalysed by UDP-N-acetylglucosamine 1-carboxyvinyltransferase: murA (CCX46_04395).
(6) UDP-N-acetyl-3-(1-carboxyvinyl)-D-glucosamine <=> UDP-N-acetylmuramate. Reaction R03191 or R03192.

Phenylalanine biosynthesis, chorismate => phenylpyruvate => phenylalanine (module M00024, complete in this genome):
(1) Chorismate <=> Prephenate (R01715, EC 5.4.99.5). Catalysed by chorismate mutase: CCX46_13740; chorismate mutase / prephenate dehydratase: pheA (CCX46_21265).
(2) Prephenate <=> Phenylpyruvate. Prephenate <=> Phenylpyruvate + H2O + CO2 (R01373, EC 4.2.1.51). Catalysed by chorismate mutase / prephenate dehydratase: pheA.
(3) Phenylpyruvate <=> L-Phenylalanine. Reaction R00694.

UDP-Glc biosynthesis, Glc => UDP-Glc (module M00549, complete in this genome):
(1) alpha-D-Glucose <=> alpha-D-Glucose 6-phosphate. Reaction R01786 or R02189.
(2) alpha-D-Glucose 6-phosphate <=> D-Glucose 1-phosphate. D-Glucose 1-phosphate <=> alpha-D-Glucose 6-phosphate (R00959, EC 5.4.2.2). Catalysed by phosphoglucomutase: CCX46_13960.
(3) D-Glucose 1-phosphate <=> UDP-glucose. UTP + D-Glucose 1-phosphate <=> Diphosphate + UDP-glucose (R00289, EC 2.7.7.9). Catalysed by UTP--glucose-1-phosphate uridylyltransferase: galU (CCX46_13245), galU (CCX46_20070).

Assimilatory nitrate reduction, nitrate => ammonia (module M00531, complete in this genome):
(1) Nitrate <=> Nitrite. Reaction R00791 or R00794 or R00796 or R00798.
(2) Nitrite <=> Ammonia. Ammonia + 3 NAD+ + 2 H2O <=> Nitrite + 3 NADH + 3 H+ (R00787, EC 1.7.1.4). Catalysed by nitrite reductase [NAD(P)H] small subunit: nirD (CCX46_09425). Alternatively: Ammonia + 3 NADP+ + 2 H2O <=> Nitrite + 3 NADPH + 3 H+ (R00789, EC 1.7.1.4). Catalysed by nitrite reductase [NAD(P)H] small subunit: nirD.

Phosphatidylethanolamine (PE) biosynthesis, PA => PS => PE (module M00093, complete in this genome):
(1) Phosphatidate <=> CDP-diacylglycerol. Reaction R01799.
(2) CDP-diacylglycerol <=> Phosphatidylserine. CDP-diacylglycerol + L-Serine <=> CMP + Phosphatidylserine (R01800, EC 2.7.8.8). Catalysed by CDP-diacylglycerol---serine O-phosphatidyltransferase: pssA (CCX46_15270).
(3) Phosphatidylserine <=> Phosphatidylethanolamine. Phosphatidylserine <=> Phosphatidylethanolamine + CO2 (R02055, EC 4.1.1.65). Catalysed by phosphatidylserine decarboxylase: psd (CCX46_02550).

Lipoic acid biosynthesis, plants and bacteria, octanoyl-ACP => dihydrolipoyl-E2/H (module M00881, complete in this genome):
(1) Octanoyl-[acp] <=> [Lipoyl-carrier protein E2]-N6-octanoyl-L-lysine. Reaction R12427.
(2) [Lipoyl-carrier protein E2]-N6-octanoyl-L-lysine <=> Enzyme N6-(dihydrolipoyl)lysine. [Lipoyl-carrier protein E2]-N6-octanoyl-L-lysine + [Fe-S] cluster scaffold protein carrying a [4Fe-4S]2+ cluster + 2 S-Adenosyl-L-methionine + 2 Reduced [2Fe-2S] ferredoxin + 8 H+ <=> Enzyme N6-(dihydrolipoyl)lysine + [Fe-S] cluster scaffold protein + 2 Hydrogen sulfide + 4 Fe2+ + 2 L-Methionine + 2 5'-Deoxyadenosine + 2 Oxidized [2Fe-2S] ferredoxin (R12423, EC 2.8.1.8). Catalysed by lipoyl synthase: lipA (CCX46_26235).
(3) From the substrate of step 1: Octanoyl-[acp] <=> [Glycine cleavage system H]-N6-octanoyl-L-lysine. Reaction R12428.
(4) [Glycine cleavage system H]-N6-octanoyl-L-lysine <=> Dihydrolipoylprotein. [Glycine cleavage system H]-N6-octanoyl-L-lysine + [Fe-S] cluster scaffold protein carrying a [4Fe-4S]2+ cluster + 2 S-Adenosyl-L-methionine + 2 Reduced [2Fe-2S] ferredoxin + 8 H+ <=> Dihydrolipoylprotein + [Fe-S] cluster scaffold protein + 2 Hydrogen sulfide + 4 Fe2+ + 2 L-Methionine + 2 5'-Deoxyadenosine + 2 Oxidized [2Fe-2S] ferredoxin (R12424, EC 2.8.1.8). Catalysed by lipoyl synthase: lipA.

Proline degradation, proline => glutamate (module M00970, complete in this genome):
(1) L-Proline <=> (S)-1-Pyrroline-5-carboxylate. L-Proline + Quinone <=> (S)-1-Pyrroline-5-carboxylate + Hydroquinone (R01253, EC 1.5.5.2). Catalysed by RHH-type transcriptional regulator, proline utilization regulon repressor / proline dehydrogenase / delta 1-pyrroline-5-carboxylate dehydrogenase: putA (CCX46_02275).
(2) (S)-1-Pyrroline-5-carboxylate <=> L-Glutamate 5-semialdehyde. L-Glutamate 5-semialdehyde <=> (S)-1-Pyrroline-5-carboxylate + H2O (R03314). Non-enzymatic.
(3) L-Glutamate 5-semialdehyde <=> L-Glutamate. L-Glutamate 5-semialdehyde + NADP+ + H2O <=> L-Glutamate + NADPH + H+ (R13148, EC 1.2.1.88). Catalysed by RHH-type transcriptional regulator, proline utilization regulon repressor / proline dehydrogenase / delta 1-pyrroline-5-carboxylate dehydrogenase: putA.

GDP-Man biosynthesis, Fru-6P => GDP-Man (module M01000, complete in this genome):
(1) D-Fructose 6-phosphate <=> D-Mannose 6-phosphate. D-Mannose 6-phosphate <=> D-Fructose 6-phosphate (R00772, EC 5.3.1.8). Catalysed by mannose-1-phosphate guanylyltransferase / mannose-6-phosphate isomerase: CCX46_29920.
(2) D-Mannose 6-phosphate <=> D-Mannose 1-phosphate. Reaction R01818.
(3) D-Mannose 1-phosphate <=> GDP-mannose. GTP + D-Mannose 1-phosphate <=> Diphosphate + GDP-mannose (R00885, EC 2.7.7.13). Catalysed by mannose-1-phosphate guanylyltransferase / mannose-6-phosphate isomerase: CCX46_29920.

Tetrahydrofolate biosynthesis, GTP => THF (module M00126, partly present):
(1) GTP <=> Formamidopyrimidine nucleoside triphosphate. Reaction R00428 (folE), as in step 1 of module M00988.
(2) Formamidopyrimidine nucleoside triphosphate <=> 2,5-Diaminopyrimidine nucleoside triphosphate. Reaction R05046 (folE), as in step 2 of module M00988.
(3) 2,5-Diaminopyrimidine nucleoside triphosphate <=> 2,5-Diamino-6-(5'-triphosphoryl-3',4'-trihydroxy-2'-oxopentyl)-amino-4-oxopyrimidine. Reaction R05048 (folE), as in step 3 of module M00988.
(4) 2,5-Diamino-6-(5'-triphosphoryl-3',4'-trihydroxy-2'-oxopentyl)-amino-4-oxopyrimidine <=> 7,8-Dihydroneopterin 3'-triphosphate. Reaction R04639 (folE), as in step 4 of module M00988.
(5) 7,8-Dihydroneopterin 3'-triphosphate <=> Dihydroneopterin phosphate. Reaction R04638.
(6) Dihydroneopterin phosphate <=> 7,8-Dihydroneopterin. Reaction R04621.
- Alternative to steps 5-6: 7,8-Dihydroneopterin 3'-triphosphate <=> 7,8-Dihydroneopterin. 7,8-Dihydroneopterin 3'-triphosphate + 3 H2O <=> 7,8-Dihydroneopterin + 3 Orthophosphate (R04620, EC 3.1.3.1). Catalysed by alkaline phosphatase D: CCX46_02320.
(7) 7,8-Dihydroneopterin <=> 6-(Hydroxymethyl)-7,8-dihydropterin. 7,8-Dihydroneopterin <=> Glycolaldehyde + 6-(Hydroxymethyl)-7,8-dihydropterin (R03504, EC 4.1.2.25). Catalysed by 7,8-dihydroneopterin aldolase/epimerase/oxygenase: folB (CCX46_27235).
(8) 6-(Hydroxymethyl)-7,8-dihydropterin <=> 6-Hydroxymethyl-7,8-dihydropterin diphosphate. ATP + 6-(Hydroxymethyl)-7,8-dihydropterin <=> AMP + 6-Hydroxymethyl-7,8-dihydropterin diphosphate (R03503, EC 2.7.6.3). Catalysed by 2-amino-4-hydroxy-6-hydroxymethyldihydropteridine diphosphokinase: folK (CCX46_25440), folK (CCX46_27230).
(9) From the product of step 7: 6-(Hydroxymethyl)-7,8-dihydropterin <=> Dihydropteroate. 6-(Hydroxymethyl)-7,8-dihydropterin + 4-Aminobenzoate <=> Dihydropteroate + H2O (R03066, EC 2.5.1.15). Catalysed by dihydropteroate synthase: folP (CCX46_03905).
(10) From the product of step 8: 6-Hydroxymethyl-7,8-dihydropterin diphosphate <=> Dihydropteroate. 6-Hydroxymethyl-7,8-dihydropterin diphosphate + 4-Aminobenzoate <=> Diphosphate + Dihydropteroate (R03067, EC 2.5.1.15). Catalysed by dihydropteroate synthase: folP.
(11) Dihydropteroate <=> Dihydrofolate. Reaction R02237.
(12) Dihydrofolate <=> Tetrahydrofolate. Reaction R00936 or R00939.

Pentose phosphate pathway (Pentose phosphate cycle) (module M00004, partly present):
(1) beta-D-Glucose 6-phosphate <=> D-Glucono-1,5-lactone 6-phosphate. Reaction R02736 or R10907.
(2) D-Glucono-1,5-lactone 6-phosphate <=> 6-Phospho-D-gluconate. D-Glucono-1,5-lactone 6-phosphate + H2O <=> 6-Phospho-D-gluconate (R02035, EC 3.1.1.31). Catalysed by 6-phosphogluconolactonase: pgl (CCX46_23005).
(3) 6-Phospho-D-gluconate <=> D-Ribulose 5-phosphate. 6-Phospho-D-gluconate + NADP+ <=> D-Ribulose 5-phosphate + CO2 + NADPH + H+ (R01528, EC 1.1.1.44). Catalysed by 6-phosphogluconate dehydrogenase: gnd (CCX46_15470). Alternatively: 6-Phospho-D-gluconate + NAD+ <=> D-Ribulose 5-phosphate + CO2 + NADH + H+ (R10221, EC 1.1.1.343). Catalysed by 6-phosphogluconate dehydrogenase: gnd.
(4) D-Ribulose 5-phosphate <=> D-Xylulose 5-phosphate. Reaction R01529.
(5) From the product of step 3: D-Ribulose 5-phosphate <=> D-Ribose 5-phosphate. Reaction R01056.
(6) D-Ribose 5-phosphate + D-Xylulose 5-phosphate <=> Sedoheptulose 7-phosphate + D-Glyceraldehyde 3-phosphate. Reaction R01641 (tkt), as in step 3 of module M00007.
(7) Sedoheptulose 7-phosphate + D-Glyceraldehyde 3-phosphate <=> D-Erythrose 4-phosphate + D-Fructose 6-phosphate. Reaction R08575 (tal), as in step 2 of module M00007.
(8) D-Erythrose 4-phosphate + D-Xylulose 5-phosphate <=> D-Fructose 6-phosphate + D-Glyceraldehyde 3-phosphate. Reaction R01067 (tkt), as in step 1 of module M00007.
(9) D-Fructose 6-phosphate <=> alpha-D-Glucose 6-phosphate. alpha-D-Glucose 6-phosphate <=> D-Fructose 6-phosphate (R13199, EC 5.3.1.9). Catalysed by glucose-6-phosphate isomerase: CCX46_25460.
(10) alpha-D-Glucose 6-phosphate <=> beta-D-Glucose 6-phosphate (R02739, EC 5.1.3.15, 5.3.1.9). Catalysed by glucose-6-phosphate 1-epimerase: CCX46_29585; glucose-6-phosphate isomerase: CCX46_25460.

Pyrimidine ribonucleotide biosynthesis, UMP => UDP/UTP,CDP/CTP (module M00052, partly present):
(1) UMP <=> UDP. Reaction R00158.
(2) UDP <=> UTP. ATP + UDP <=> ADP + UTP (R00156, EC 2.7.4.6). Catalysed by nucleoside-diphosphate kinase: CCX46_24245.
(3) UTP <=> CTP. ATP + UTP + Ammonia <=> ADP + Orthophosphate + CTP (R00571, EC 6.3.4.2). Catalysed by CTP synthase: pyrG (CCX46_05715). Alternatively: ATP + UTP + L-Glutamine + H2O <=> ADP + Orthophosphate + CTP + L-Glutamate (R00573, EC 6.3.4.2). Catalysed by CTP synthase: pyrG.
(4) CTP <=> CDP. ATP + CDP <=> ADP + CTP (R00570, EC 2.7.4.6). Catalysed by nucleoside-diphosphate kinase: CCX46_24245.

Deoxyribonucleotide biosynthesis, ADP/GDP/CDP/UDP => dATP/dGTP/dCTP/dUTP (module M00053, partly present):
(1) ADP <=> dADP. Reaction R02017.
(2) dADP <=> dATP. ATP + dADP <=> ADP + dATP (R01137, EC 2.7.4.6). Catalysed by nucleoside-diphosphate kinase: CCX46_24245.
(3) New starting compound: GDP <=> dGDP. Reaction R02019.
(4) dGDP <=> dGTP. ATP + dGDP <=> ADP + dGTP (R01857, EC 2.7.4.6). Catalysed by nucleoside-diphosphate kinase: CCX46_24245.
(5) New starting compound: CDP <=> dCDP. Reaction R02024.
(6) dCDP <=> dCTP. ATP + dCDP <=> ADP + dCTP (R02326, EC 2.7.4.6). Catalysed by nucleoside-diphosphate kinase: CCX46_24245.
(7) New starting compound: UDP <=> dUDP. Reaction R02018.
(8) dUDP <=> dUTP. Reaction R02331 (CCX46_24245), as in step 2 of module M00938.

Trehalose biosynthesis, D-glucose-1P => trehalose (module M00565, partly present):
(1) D-Glucose 1-phosphate <=> ADP-glucose. Reaction R00948.
(2) ADP-glucose <=> Amylose. Reaction R02421.
(3) Amylose <=> Starch (R02110, EC 2.4.1.18). Catalysed by 1,4-alpha-glucan branching enzyme: CCX46_15760.
(4) Starch <=> Maltodextrin. Starch + n H2O <=> (n+1) Maltodextrin (R11261, EC 3.2.1.68). Catalysed by isoamylase: glgX (CCX46_15720).
(5) Maltodextrin <=> 1-alpha-D-[(1->4)-alpha-D-Glucosyl](n-1)-alpha-D-glucopyranoside (R01824, EC 5.4.99.15). Catalysed by (1->4)-alpha-D-glucan 1-alpha-D-glucosylmutase: treY (CCX46_15710).
(6) 1-alpha-D-[(1->4)-alpha-D-Glucosyl](n-1)-alpha-D-glucopyranoside <=> alpha,alpha-Trehalose. 1-alpha-D-[(1->4)-alpha-D-Glucosyl](n-1)-alpha-D-glucopyranoside + H2O <=> alpha,alpha-Trehalose + Maltodextrin (R11256, EC 3.2.1.141). Catalysed by maltooligosyltrehalose trehalohydrolase: treZ (CCX46_15700).

Threonine biosynthesis, aspartate => homoserine => threonine (module M00018, partly present):
(1) L-Aspartate <=> 4-Phospho-L-aspartate. ATP + L-Aspartate <=> ADP + 4-Phospho-L-aspartate (R00480, EC 2.7.2.4). Catalysed by aspartate kinase: CCX46_22555.
(2) 4-Phospho-L-aspartate <=> L-Aspartate 4-semialdehyde. L-Aspartate 4-semialdehyde + Orthophosphate + NADP+ <=> 4-Phospho-L-aspartate + NADPH + H+ (R02291, EC 1.2.1.11). Catalysed by aspartate-semialdehyde dehydrogenase: asd (CCX46_10060).
(3) L-Aspartate 4-semialdehyde <=> L-Homoserine. Reaction R01773 or R01775.
(4) L-Homoserine <=> O-Phospho-L-homoserine. ATP + L-Homoserine <=> ADP + O-Phospho-L-homoserine (R01771, EC 2.7.1.39). Catalysed by phosphoserine / homoserine phosphotransferase: thrH (CCX46_09305); homoserine kinase type II: CCX46_00320.
(5) O-Phospho-L-homoserine <=> L-Threonine. Reaction R01466.

Isoleucine biosynthesis, pyruvate => 2-oxobutanoate (module M00535, partly present):
(1) Pyruvate <=> (R)-2-Methylmalate. Reaction R07399.
(2) (R)-2-Methylmalate <=> 2-Methylmaleate. (R)-2-Methylmalate <=> 2-Methylmaleate + H2O (R03896, EC 4.2.1.35). Catalysed by 3-isopropylmalate/(R)-2-methylmalate dehydratase large subunit: leuC; 3-isopropylmalate/(R)-2-methylmalate dehydratase small subunit: leuD.
(3) 2-Methylmaleate <=> D-erythro-3-Methylmalate. 2-Methylmaleate + H2O <=> D-erythro-3-Methylmalate (R03898, EC 4.2.1.35). Catalysed by 3-isopropylmalate/(R)-2-methylmalate dehydratase large subunit: leuC; 3-isopropylmalate/(R)-2-methylmalate dehydratase small subunit: leuD.
(4) D-erythro-3-Methylmalate <=> 2-Oxobutanoate. 2-Oxobutanoate + CO2 + NADH + H+ <=> D-erythro-3-Methylmalate + NAD+ (R00994, EC 1.1.1.85). Catalysed by 3-isopropylmalate dehydrogenase: leuB.

Serine biosynthesis, glycerate-3P => serine (module M00020, partly present):
(1) 3-Phospho-D-glycerate <=> 3-Phosphonooxypyruvate. 3-Phospho-D-glycerate + NAD+ <=> 3-Phosphonooxypyruvate + NADH + H+ (R01513, EC 1.1.1.95). Catalysed by D-3-phosphoglycerate dehydrogenase / 2-oxoglutarate reductase: CCX46_28470.
(2) 3-Phosphonooxypyruvate <=> O-Phospho-L-serine. Reaction R04173.
(3) O-Phospho-L-serine <=> L-Serine. O-Phospho-L-serine + H2O <=> L-Serine + Orthophosphate (R00582, EC 3.1.3.3). Catalysed by phosphoserine phosphatase: serB (CCX46_02540); phosphoserine / homoserine phosphotransferase: thrH.

Guanine ribonucleotide biosynthesis, IMP => GDP,GTP (module M00050, partly present):
(1) IMP <=> Xanthosine 5'-phosphate. IMP + NAD+ + H2O <=> Xanthosine 5'-phosphate + NADH + H+ (R01130, EC 1.1.1.205). Catalysed by IMP dehydrogenase: CCX46_24155.
(2) Xanthosine 5'-phosphate <=> GMP. Reaction R01230 or R01231.
(3) GMP <=> GDP. Reaction R00332.
(4) GDP <=> GTP. ATP + GDP <=> ADP + GTP (R00330, EC 2.7.4.6). Catalysed by nucleoside-diphosphate kinase: CCX46_24245.

Polyamine biosynthesis, arginine => agmatine => putrescine => spermidine (module M00133, partly present):
(1) L-Arginine <=> Agmatine. L-Arginine <=> Agmatine + CO2 (R00566, EC 4.1.1.19). Catalysed by arginine decarboxylase: speA (CCX46_03190).
(2) Agmatine <=> Putrescine. Agmatine + H2O <=> Putrescine + Urea (R01157, EC 3.5.3.11). Catalysed by agmatinase: speB (CCX46_15555).
(3) New starting compound: S-Adenosyl-L-methionine <=> S-Adenosylmethioninamine. Reaction R00178.
(4) S-Adenosylmethioninamine + Putrescine <=> Spermidine. Reaction R01920.

CDP-Abe biosynthesis, Glc-1P => CDP-Abe (module M01030, partly present):
(1) D-Glucose 1-phosphate <=> CDP-glucose. CTP + D-Glucose 1-phosphate <=> Diphosphate + CDP-glucose (R00956, EC 2.7.7.33). Catalysed by glucose-1-phosphate cytidylyltransferase: rfbF (CCX46_07755).
(2) CDP-glucose <=> CDP-4-dehydro-6-deoxy-D-glucose. CDP-glucose <=> CDP-4-dehydro-6-deoxy-D-glucose + H2O (R02426, EC 4.2.1.45). Catalysed by CDP-glucose 4,6-dehydratase: rfbG (CCX46_07760).
(3) CDP-4-dehydro-6-deoxy-D-glucose <=> CDP-4-dehydro-3,6-dideoxy-D-glucose. Reaction R03391 or R03392.
(4) CDP-4-dehydro-3,6-dideoxy-D-glucose <=> CDP-abequose. Reaction R08711.

Further reactions:
- Acetyl-CoA <=> Malonyl-CoA. ATP + Acetyl-CoA + HCO3- <=> ADP + Orthophosphate + Malonyl-CoA (R00742, EC 6.4.1.2). Catalysed by acetyl-CoA carboxylase, biotin carboxylase subunit: accC (CCX46_03150); acetyl-CoA carboxylase biotin carboxyl carrier protein: accB (CCX46_03155).
- 3-Hydroxypropionyl-CoA <=> Propenoyl-CoA. 3-Hydroxypropionyl-CoA <=> Propenoyl-CoA + H2O (R03045, EC 4.2.1.17). Catalysed by 3-hydroxyacyl-CoA dehydrogenase / enoyl-CoA hydratase / 3-hydroxybutyryl-CoA epimerase / enoyl-CoA isomerase: fadB.
- Malonyl-CoA + Acyl-carrier protein <=> Malonyl-[acyl-carrier protein]. Malonyl-CoA + Acyl-carrier protein <=> CoA + Malonyl-[acyl-carrier protein] (R01626, EC 2.3.1.39). Catalysed by [acyl-carrier-protein] S-malonyltransferase: fabD (CCX46_21685).
- Pyruvate <=> Phosphoenolpyruvate. ATP + Pyruvate + H2O <=> AMP + Phosphoenolpyruvate + Orthophosphate (R00199, EC 2.7.9.2). Catalysed by pyruvate, water dikinase: CCX46_09375.
- Pyruvate <=> Oxaloacetate. ATP + Pyruvate + HCO3- <=> ADP + Orthophosphate + Oxaloacetate (R00344, EC 6.4.1.1). Catalysed by pyruvate carboxylase subunit B: oadA (CCX46_29695).
- 3-Phospho-D-glycerate <=> 3-Phospho-D-glyceroyl phosphate. ATP + 3-Phospho-D-glycerate <=> ADP + 3-Phospho-D-glyceroyl phosphate (R01512, EC 2.7.2.3). Catalysed by phosphoglycerate kinase: pgk (CCX46_27850).
- 3-Phospho-D-glyceroyl phosphate <=> D-Glyceraldehyde 3-phosphate. D-Glyceraldehyde 3-phosphate + Orthophosphate + NAD+ <=> 3-Phospho-D-glyceroyl phosphate + NADH + H+ (R01061, EC 1.2.1.12). Catalysed by glyceraldehyde 3-phosphate dehydrogenase (phosphorylating): gap (CCX46_20220), gap (CCX46_23075).
- D-Glyceraldehyde 3-phosphate + Glycerone phosphate <=> D-Fructose 1,6-bisphosphate. D-Fructose 1,6-bisphosphate <=> Glycerone phosphate + D-Glyceraldehyde 3-phosphate (R01068, EC 4.1.2.13). Catalysed by fructose-bisphosphate aldolase, class II: fba (CCX46_27835).
- D-Erythrose 4-phosphate + Glycerone phosphate <=> Sedoheptulose 1,7-bisphosphate. Sedoheptulose 1,7-bisphosphate <=> Glycerone phosphate + D-Erythrose 4-phosphate (R01829, EC 4.1.2.13). Catalysed by fructose-bisphosphate aldolase, class II: fba.
- S-Methyl-5-thio-D-ribose 1-phosphate <=> S-Methyl-5-thio-D-ribulose 1-phosphate (R04420, EC 5.3.1.23). Catalysed by methylthioribose-1-phosphate isomerase: mtnA (CCX46_21280).
- 2,3-Diketo-5-methylthiopentyl-1-phosphate <=> 1,2-Dihydroxy-5-(methylthio)pent-1-en-3-one. 2,3-Diketo-5-methylthiopentyl-1-phosphate + H2O <=> 1,2-Dihydroxy-5-(methylthio)pent-1-en-3-one + Orthophosphate (R07395, EC 3.1.3.77). Catalysed by enolase-phosphatase E1: mtnC (CCX46_09135).
- Uroporphyrinogen III <=> Precorrin 2. 2 S-Adenosyl-L-methionine + Uroporphyrinogen III <=> 2 S-Adenosyl-L-homocysteine + Precorrin 2 (R03194, EC 2.1.1.107). Catalysed by uroporphyrin-III C-methyltransferase / precorrin-2 dehydrogenase / sirohydrochlorin ferrochelatase: cobA (CCX46_18665); uroporphyrin-III C-methyltransferase: cobA (CCX46_09415); uroporphyrin-III C-methyltransferase: CCX46_28915.
- Precorrin 2 <=> Sirohydrochlorin. Precorrin 2 + NAD+ <=> Sirohydrochlorin + NADH + H+ (R03947, EC 1.3.1.76). Catalysed by uroporphyrin-III C-methyltransferase / precorrin-2 dehydrogenase / sirohydrochlorin ferrochelatase: cobA.
- Cobalt-sirohydrochlorin <=> Cobalt-factor III. Cobalt-sirohydrochlorin + S-Adenosyl-L-methionine <=> Cobalt-factor III + S-Adenosyl-L-homocysteine (R05808, EC 2.1.1.151). Catalysed by precorrin-2/cobalt-factor-2 C20-methyltransferase: CCX46_03080.
- Cobalt-factor III <=> Cobalt-precorrin 4. S-Adenosyl-L-methionine + Cobalt-factor III + Reduced acceptor <=> S-Adenosyl-L-homocysteine + Cobalt-precorrin 4 + Acceptor (R11580, EC 2.1.1.272). Catalysed by cobalt-precorrin 5A hydrolase / cobalt-factor III methyltransferase / precorrin-3B C17-methyltransferase: cobJ (CCX46_03085).
- Cobalt-precorrin 4 <=> Cobalt-precorrin 5A. Cobalt-precorrin 4 + S-Adenosyl-L-methionine <=> Cobalt-precorrin 5A + S-Adenosyl-L-homocysteine (R05810, EC 2.1.1.271). Catalysed by precorrin-4/cobalt-precorrin-4 C11-methyltransferase: cobM (CCX46_12885).
- Cobalt-precorrin 5A <=> Cobalt-precorrin 5B. Cobalt-precorrin 5A + H2O <=> Cobalt-precorrin 5B + Acetaldehyde (R07772, EC 3.7.1.12). Catalysed by cobalt-precorrin 5A hydrolase / cobalt-factor III methyltransferase / precorrin-3B C17-methyltransferase: cobJ.
- Aminoimidazole ribotide <=> 5-Carboxyamino-1-(5-phospho-D-ribosyl)imidazole. ATP + Aminoimidazole ribotide + HCO3- <=> ADP + Orthophosphate + 5-Carboxyamino-1-(5-phospho-D-ribosyl)imidazole (R07404, EC 6.3.4.18). Catalysed by 5-(carboxyamino)imidazole ribonucleotide synthase: CCX46_29600.
